Lysine biosynthesis in Raoultella ornithinolytica B6
Subsystem of Path2Models BMID000000142584, a genome-scale metabolic model of Raoultella ornithinolytica B6. It holds 15 reactions and 19 genes.
The model assigns no subsystems; reactions are grouped by the KEGG pathway of their KEGG reaction, so a group may be only a fragment of its pathway. Arrows are two-way because the pipeline did not curate directions.

reaction | equation | compartment | EC | gene rule | PMID
MNXR861_i: ATP:L-aspartate 4-phosphotransferase | ATP + L-aspartate(1-) <=> 4-phosphonato-L-aspartic acid(2-) + ADP | intracellular | 2.7.2.4 | RORB6_15205 or RORB6_17385 or RORB6_18135 | -
MNXR832_i: L-Aspartate-4-semialdehyde:NADP+ oxidoreductase (phosphorylating) | H(+) + 4-phosphonato-L-aspartic acid(2-) + NADPH <=> L-aspartate 4-semialdehyde + NADP(+) + phosphate | intracellular | 1.2.1.11 | RORB6_20440 | -
MNXR3044_i: L-Homoserine:NAD+ oxidoreductase | H(+) + NADH(2-) + L-aspartate 4-semialdehyde <=> L-homoserine zwitterion + NAD(+) | intracellular | 1.1.1.3 | RORB6_15205 or RORB6_18135 | -
MNXR3045_i: L-homoserine:NADP+ oxidoreductase | H(+) + L-aspartate 4-semialdehyde + NADPH <=> L-homoserine zwitterion + NADP(+) | intracellular | 1.1.1.3 | RORB6_15205 or RORB6_18135 | -
MNXR1556_i: 2,3,4,5-Tetrahydrodipicolinate:NADP+ oxidoreductase | H(+) + NADPH + (S)-2,3-dihydrodipicolinate <=> (S)-2,3,4,5-tetrahydrodipicolinate(2-) + NADP(+) | intracellular | 1.3.1.26 | RORB6_15050 | -
MNXR15595_i: 2,3,4,5-Tetrahydrodipicolinate:NAD+ oxidoreductase | H(+) + NADH(2-) + (S)-2,3-dihydrodipicolinate <=> (S)-2,3,4,5-tetrahydrodipicolinate(2-) + NAD(+) | intracellular | 1.3.1.26 | RORB6_15050 | -
MNXR5036_i: Succinyl-CoA:2,3,4,5-tetrahydropyridine-2,6-dicarboxylate N-succinyltransferase | H2O + (S)-2,3,4,5-tetrahydrodipicolinate(2-) + succinyl-CoA(5-) <=> CoA + L-2-succinylamino-6-oxoheptanedioate(3-) | intracellular | 2.3.1.117 | RORB6_14280 | -
MNXR32377_i: N-Succinyl-L-2,6-diaminoheptanedioate:2-oxoglutarate amino-transferase | L-2-succinylamino-6-oxoheptanedioate(3-) + L-glutamate <=> N-(3-carboxylatopropionyl)-LL-2,6-diaminopimelate(2-) + 2-oxoglutarate | intracellular | 2.6.1.17 | RORB6_20705 | -
MNXR4792_i: N-Succinyl-LL-2,6-diaminoheptanedioate amidohydrolase | succinate(2-) + (2S,6S)-2,6-diaminopimelic acid dizwitterion <=> N-(3-carboxylatopropionyl)-LL-2,6-diaminopimelate(2-) + H2O | intracellular | 3.5.1.18 | RORB6_00550 or RORB6_05865 | -
MNXR61396_i: L-aspartate-4-semialdehyde hydro-lyase [adding pyruvate and cyclizing; (2S,4S)-4-hydroxy-2,3,4,5-tetrahydrodipicolinate-forming] | pyruvate + L-aspartate 4-semialdehyde <=> H(+) + H2O + (4S)-4-hydroxy-2,3,4,5-tetrahydro-(2S)-dipicolinate | intracellular | 4.3.3.-, 4.3.3.7 | RORB6_00495 or RORB6_07915 or RORB6_15485 or RORB6_16145 or RORB6_20365 | -
MNXR5251_i: UDP-N-acetylmuramoyl-L-alanyl-D-glutamyl-meso-2,6-diaminoheptanedioate:D-alanyl-D-alanine ligase(ADP-forming) | H(+) + UDP-N-acetylmuramoyl-L-alanyl-D-glutamyl-6-carboxy-L-lysyl-D-alanyl-D-alanine + ADP + phosphate <=> UDP-N-acetylmuramoyl-L-alanyl-D-gamma-glutamyl-meso-2,6-diaminoheptanedioate(4-) + ATP + D-alanyl-D-alanine | intracellular | 6.3.2.10, 6.3.2.15 | RORB6_14790 | -
MNXR5186_i: UDP-N-acetylmuramoyl-L-alanyl-D-glutamate:(L)-meso-2,6-diaminoheptanedioate gamma-ligase (ADP-forming) | H(+) + UDP-N-acetylmuramoyl-L-alanyl-D-gamma-glutamyl-meso-2,6-diaminoheptanedioate(4-) + ADP + phosphate <=> ATP + meso-2,6-diaminopimelic acid dizwitterion + UDP-N-acetylmuramoyl-L-alanyl-D-glutamate(4-) | intracellular | 6.3.2.13 | RORB6_14795 | -
MNXR1432_i: LL-2,6-Diaminoheptanedioate 2-epimerase | (2S,6S)-2,6-diaminopimelic acid dizwitterion <=> meso-2,6-diaminopimelic acid dizwitterion | intracellular | 5.1.1.7 | RORB6_17845 | -
MNXR1430_i: meso-2,6-diaminoheptanedioate carboxy-lyase (L-lysine-forming) | H(+) + meso-2,6-diaminopimelic acid dizwitterion <=> CO(2) + L-lysinium(1+) | intracellular | 4.1.1.20 | RORB6_23320 | -
MNXR3441_i: 2-Hydroxybutane-1,2,4-tricarboxylate hydro-lyase | H2O + but-1-ene-1,2,4-tricarboxylate <=> (2R)-homocitrate | intracellular | 4.2.1.114, 4.2.1.36, 4.2.1.79 | RORB6_08285 | -